Pathway: Nucleotide excision repair - Actinobacillus genomosp. 2
KEGG pathway agk03420
Organism: Actinobacillus genomosp. 2 (Prokaryotes > Bacteria > other Gammaproteobacteria > Actinobacillus)
Genes are placed on KEGG's reference pathway by orthology. The organism may not use every step.
Class: Genetic Information Processing > Replication and repair

[Genes]
* mfd (NYR60_00055): transcription-repair coupling factor [K03723; EC 5.6.2.4]
* uvrC (NYR60_03965): excinuclease ABC subunit UvrC [K03703]
* uvrD (NYR60_09380): DNA helicase II [K03657; EC 5.6.2.4]
* ligA (NYR60_00180): NAD-dependent DNA ligase LigA [K01972; EC 6.5.1.2]
